pyruvate fermentation to acetate and lactate I in Shewanella oneidensis MR-1
Subsystem of Luo2022 - iLJ1162-genome-scale metabolic network Shewanella oneidensis MR-1 (matthew169169/aivc), a genome-scale metabolic model of Shewanella oneidensis MR-1. It holds 3 reactions and 5 genes.
The model file names no subsystems; reactions are grouped by the subsystem or pathway that their identifiers have in BiGG, VMH, KEGG or MetaCyc, so a group may be only a fragment of its pathway.

1. pyruvate:NAD+ 2-oxidoreductase (CoA-acetylating) (rxn00154_c0_EXP_1), EC 2.3.1.12
   NAD + CoA + Pyruvate -> NADH + CO2 + Acetyl-CoA  (cytosol)
   Genes: G_SO_2339 and G_SO_2340 and G_SO_0424

2. pyruvate:NAD+ 2-oxidoreductase (CoA-acetylating) (rxn00154_c0_EXP_2), EC 2.3.1.12
   NAD + CoA + Pyruvate -> NADH + CO2 + Acetyl-CoA  (cytosol)
   Genes: G_SO_0426

3. pyruvate:NAD+ 2-oxidoreductase (CoA-acetylating) (rxn00154_c0_EXP_3), EC 2.3.1.12
   NAD + CoA + Pyruvate -> NADH + CO2 + Acetyl-CoA  (cytosol)
   Genes: G_SO_2341